# Cardiolipin Biosynthesis CL(10:0/11:0/a-13:0/a-17:0) (SMP0176160, PW177852)

Organism: Homo sapiens
Category: Metabolic

## Description
Cardiolipin (CL) is an important component of the inner mitochondrial membrane where it constitutes about 20% of the total lipid composition. It is essential for the optimal function of numerous enzymes that are involved in mitochondrial energy metabolism (Wikipedia). Cardiolipin biosynthesis occurs mainly in the mitochondria, but there also exists an alternative synthesis route for CDP-diacylglycerol that takes place in the endoplasmic reticulum. This second route may supplement this pathway. All membrane-localized enzymes are coloured dark green in the image. First, dihydroxyacetone phosphate (or glycerone phosphate) from glycolysis is used by the cytosolic enzyme glycerol-3-phosphate dehydrogenase [NAD(+)] to synthesize sn-glycerol 3-phosphate. Second, the mitochondrial outer membrane enzyme glycerol-3-phosphate acyltransferase esterifies an acyl-group to the sn-1 position of sn-glycerol 3-phosphate to form 1-acyl-sn-glycerol 3-phosphate (lysophosphatidic acid or LPA). Third, the enzyme 1-acyl-sn-glycerol-3-phosphate acyltransferase converts LPA into phosphatidic acid (PA or 1,2-diacyl-sn-glycerol 3-phosphate) by esterifying an acyl-group to the sn-2 position of the glycerol backbone. PA is then transferred to the inner mitochondrial membrane to continue cardiolipin synthesis. Fourth, magnesium-dependent phosphatidate cytidylyltransferase catalyzes the conversion of PA into CDP-diacylglycerol. Fifth, CDP-diacylglycerol--glycerol-3-phosphate 3-phosphatidyltransferase synthesizes phosphatidylglycerophosphate (PGP). Sixth, phosphatidylglycerophosphatase and protein-tyrosine phosphatase dephosphorylates PGP to form phosphatidylglycerol (PG). Last, cardiolipin synthase catalyzes the synthesis of cardiolipin by transferring a phosphatidyl group from a second CDP-diacylglycerol to PG. It requires a divalent metal cation cofactor.

## Reactions among these elements
1. Dihydroxyacetone phosphate + NADH => Glycerol 3-phosphate + NAD; catalyst: Glycerol-3-phosphate dehydrogenase [NAD(+)], cytoplasmic (GPD1)
2. Decanoyl-CoA + Glycerol 3-phosphate => Coenzyme A + LysoPA(10:0/0:0); catalyst: Glycerol-3-phosphate acyltransferase (GPAM), glycerol-3-phosphate acyltransferase

## Proteins
Glycerol-3-phosphate dehydrogenase [NAD(+)], cytoplasmic (GPD1, P21695); 1-Acyl-sn-glycerol-3-phosphate acyltransferase epsilon (AGPAT5, Q9NUQ2); Phosphatidate cytidylyltransferase 2 (CDS2, O95674); CDP-diacylglycerol--glycerol-3-phosphate 3-phosphatidyltransferase, mitochondrial (PGS1, Q32NB8); Phosphatidylglycerophosphatase and protein-tyrosine phosphatase 1 (PTPMT1, Q8WUK0); Cardiolipin synthase (CRLS1, Q9UJA2); Glycerol-3-phosphate acyltransferase

## Genes in the diagram
GPAM

## Metabolites
CDP-DG(a-13:0/a-17:0); Coenzyme A; Cytidine monophosphate; Cytidine triphosphate; Decanoyl-CoA; Dihydroxyacetone phosphate; Glycerol 3-phosphate; Hydrogen Ion; LysoPA(10:0/0:0); NAD; NADH; PG(16:0/16:0); Phosphate; Pyrophosphate; Undecanoyl-CoA; Water

## References
PMID 16678169, PMID 21173190, PMID 22409430, PMID 18238778, PMID 16460752, PMID 24549054, PMID 7772607, PMID 14702039, PMID 17974005